One subsystem of ecModel_batch (SysBioChalmers/EnzymeConstrained_humanModels), a genome-scale metabolic model of Homo sapiens: 114 reactions and 57 genes.

reaction | equation | compartment | EC | gene rule | PMID
(arm) | O2 + tetrahydrobiopterin + tryptophan => pmet_HMR_4537 | cytosol | - | TPH1 or TPH2 | -
(No1) | pmet_HMR_4537 [cytosol] + 4.1275e-05 prot_P17752 [extracellular] => 4alpha-hydroxytetrahydrobiopterin [cytosol] + 5-hydroxy-L-tryptophan [cytosol] | several | - | TPH1 | -
(No1) | 5-hydroxy-L-tryptophan [cytosol] + H+ [cytosol] + 0.00041459 prot_P20711 [extracellular] => CO2 [cytosol] + serotonin [cytosol] | several | - | DDC | -
(reversible) | formaldehyde + serotonin => 6-hydroxy-1,2,3,4-tetrahydro-beta-carboline + H2O | cytosol | - | - | -
HMR_4554 | 6-hydroxy-1,2,3,4-tetrahydro-beta-carboline + H2O => formaldehyde + serotonin | cytosol | - | - | -
(No1) | acetyl-CoA [cytosol] + serotonin [cytosol] + 1.0725e-05 prot_Q16613 [extracellular] => CoA [cytosol] + H+ [cytosol] + N-acetyl-serotonin [cytosol] | several | - | AANAT | -
(No1) | N-acetyl-serotonin [cytosol] + SAM [cytosol] + 3.1566e-06 prot_P46597 [extracellular] => H+ [cytosol] + melatonin [cytosol] + SAH [cytosol] | several | - | ENSG00000196433 | -
HMR_4552 | hydroxide + melatonin => melatonin radical | cytosol | - | - | -
(reversible) | melatonin radical => hydroxide + melatonin | cytosol | - | - | -
(reversible) | hydroxide + melatonin radical => cyclic-3-hydroxymelatonin + H2O | cytosol | - | - | -
HMR_4553 | cyclic-3-hydroxymelatonin + H2O => hydroxide + melatonin radical | cytosol | - | - | -
(reversible) (arm) | hydroxide + melatonin => pmet_HMR_4548_REV | cytosol | - | CYP1B1 or CYP1A1 or CYP1A2 | -
(reversible) (No1) | 2.2694e-06 prot_Q16678 [extracellular] + pmet_HMR_4548_REV [cytosol] => 6-hydroxymelatonin [cytosol] + H+ [cytosol] | several | - | CYP1B1 | -
(arm) | 6-hydroxymelatonin + H+ => pmet_HMR_4548 | cytosol | - | CYP1B1 or CYP1A1 or CYP1A2 | -
(No1) | 2.2694e-06 prot_Q16678 [extracellular] + pmet_HMR_4548 [cytosol] => hydroxide [cytosol] + melatonin [cytosol] | several | - | CYP1B1 | -
(arm) | melatonin + O2 => pmet_HMR_4550 | cytosol | - | IDO1 or IDO2 | -
(No1) | 9.5785e-05 prot_P14902 [extracellular] + pmet_HMR_4550 [cytosol] => formyl-N-acetyl-5-methoxykynurenamine [cytosol] | several | - | IDO1 | -
HMR_4551 | formyl-N-acetyl-5-methoxykynurenamine + 2 H+ + H2O2 => formate + H2O + N-acetyl-5-methoxykynuramine | cytosol | - | - | -
(No2) | 2.1204e-05 prot_Q6ZQW0 [extracellular] + pmet_HMR_4550 [cytosol] => formyl-N-acetyl-5-methoxykynurenamine [cytosol] | several | - | IDO2 | -
(No2) | 2.2694e-06 prot_P04798 [extracellular] + pmet_HMR_4548 [cytosol] => hydroxide [cytosol] + melatonin [cytosol] | several | - | CYP1A1 | -
(No3) | 2.2694e-06 prot_P05177 [extracellular] + pmet_HMR_4548 [cytosol] => hydroxide [cytosol] + melatonin [cytosol] | several | - | CYP1A2 | -
(reversible) (arm) | 6-hydroxymelatonin + sulfite => pmet_HMR_4549_REV | cytosol | - | NDST1 or UST or CHST10 or CHST8 or SULT4A1 or CHST5 or HS6ST1 or NDST4 or CHST4 or CHST7 or HS2ST1 or CHST9 or GAL3ST2 or NDST3 or NDST2 or HS6ST2 or SULT1B1 or CHST2 or GAL3ST3 or CHST6 or HS6ST3 or GAL3ST4 or SULT1C4 or SULT1C2 or SULT1A3 or ENSG00000272916 or ENSG00000276126 | -
(reversible) (No1) | 8.8113e-05 prot_P52848 [extracellular] + pmet_HMR_4549_REV [cytosol] => 6-hydroxymelatonin-sulfate [cytosol] + 2 H+ [cytosol] | several | - | NDST1 | -
(arm) | 6-hydroxymelatonin-sulfate + 2 H+ => pmet_HMR_4549 | cytosol | - | NDST1 or UST or CHST10 or CHST8 or SULT4A1 or CHST5 or HS6ST1 or NDST4 or CHST4 or CHST7 or HS2ST1 or CHST9 or GAL3ST2 or NDST3 or NDST2 or HS6ST2 or SULT1B1 or CHST2 or GAL3ST3 or CHST6 or HS6ST3 or GAL3ST4 or SULT1C4 or SULT1C2 or SULT1A3 or ENSG00000272916 or ENSG00000276126 | -
(No1) | 8.8113e-05 prot_P52848 [extracellular] + pmet_HMR_4549 [cytosol] => 6-hydroxymelatonin [cytosol] + sulfite [cytosol] | several | - | NDST1 | -
(No2) | 0.00053419 prot_Q9Y2C2 [extracellular] + pmet_HMR_4549 [cytosol] => 6-hydroxymelatonin [cytosol] + sulfite [cytosol] | several | - | UST | -
(No3) | 0.00053419 prot_O43529 [extracellular] + pmet_HMR_4549 [cytosol] => 6-hydroxymelatonin [cytosol] + sulfite [cytosol] | several | - | CHST10 | -
(No4) | 0.00053419 prot_Q9H2A9 [extracellular] + pmet_HMR_4549 [cytosol] => 6-hydroxymelatonin [cytosol] + sulfite [cytosol] | several | - | CHST8 | -
(No5) | 0.00053419 prot_Q9BR01 [extracellular] + pmet_HMR_4549 [cytosol] => 6-hydroxymelatonin [cytosol] + sulfite [cytosol] | several | - | SULT4A1 | -
(No6) | 0.00053419 prot_Q9GZS9 [extracellular] + pmet_HMR_4549 [cytosol] => 6-hydroxymelatonin [cytosol] + sulfite [cytosol] | several | - | CHST5 | -
(No7) | 0.00053419 prot_O60243 [extracellular] + pmet_HMR_4549 [cytosol] => 6-hydroxymelatonin [cytosol] + sulfite [cytosol] | several | - | HS6ST1 | -
(No8) | 8.8113e-05 prot_Q9H3R1 [extracellular] + pmet_HMR_4549 [cytosol] => 6-hydroxymelatonin [cytosol] + sulfite [cytosol] | several | - | NDST4 | -
(No9) | 0.00053419 prot_Q8NCG5 [extracellular] + pmet_HMR_4549 [cytosol] => 6-hydroxymelatonin [cytosol] + sulfite [cytosol] | several | - | CHST4 | -
(No10) | 1.0769 prot_Q9NS84 [extracellular] + pmet_HMR_4549 [cytosol] => 6-hydroxymelatonin [cytosol] + sulfite [cytosol] | several | - | CHST7 | -
(No11) | 0.00053419 prot_Q7LGA3 [extracellular] + pmet_HMR_4549 [cytosol] => 6-hydroxymelatonin [cytosol] + sulfite [cytosol] | several | - | HS2ST1 | -
(No12) | 0.00053419 prot_Q7L1S5 [extracellular] + pmet_HMR_4549 [cytosol] => 6-hydroxymelatonin [cytosol] + sulfite [cytosol] | several | - | CHST9 | -
(No13) | 0.00053419 prot_Q9H3Q3 [extracellular] + pmet_HMR_4549 [cytosol] => 6-hydroxymelatonin [cytosol] + sulfite [cytosol] | several | - | GAL3ST2 | -
(No14) | 8.8113e-05 prot_O95803 [extracellular] + pmet_HMR_4549 [cytosol] => 6-hydroxymelatonin [cytosol] + sulfite [cytosol] | several | - | NDST3 | -
(No15) | 8.8113e-05 prot_P52849 [extracellular] + pmet_HMR_4549 [cytosol] => 6-hydroxymelatonin [cytosol] + sulfite [cytosol] | several | - | NDST2 | -
(No16) | 0.00053419 prot_Q96MM7 [extracellular] + pmet_HMR_4549 [cytosol] => 6-hydroxymelatonin [cytosol] + sulfite [cytosol] | several | - | HS6ST2 | -
(No17) | 0.00053419 prot_O43704 [extracellular] + pmet_HMR_4549 [cytosol] => 6-hydroxymelatonin [cytosol] + sulfite [cytosol] | several | - | SULT1B1 | -
(No18) | 0.00053419 prot_Q9Y4C5 [extracellular] + pmet_HMR_4549 [cytosol] => 6-hydroxymelatonin [cytosol] + sulfite [cytosol] | several | - | CHST2 | -
(No19) | 0.00053419 prot_Q96A11 [extracellular] + pmet_HMR_4549 [cytosol] => 6-hydroxymelatonin [cytosol] + sulfite [cytosol] | several | - | GAL3ST3 | -
(No20) | 0.00053419 prot_Q9GZX3 [extracellular] + pmet_HMR_4549 [cytosol] => 6-hydroxymelatonin [cytosol] + sulfite [cytosol] | several | - | CHST6 | -
(No21) | 0.00053419 prot_Q8IZP7 [extracellular] + pmet_HMR_4549 [cytosol] => 6-hydroxymelatonin [cytosol] + sulfite [cytosol] | several | - | HS6ST3 | -
(No22) | 0.00053419 prot_Q96RP7 [extracellular] + pmet_HMR_4549 [cytosol] => 6-hydroxymelatonin [cytosol] + sulfite [cytosol] | several | - | GAL3ST4 | -
(No23) | 0.00053419 prot_O75897 [extracellular] + pmet_HMR_4549 [cytosol] => 6-hydroxymelatonin [cytosol] + sulfite [cytosol] | several | - | SULT1C4 | -
(No24) | 0.00053419 prot_O00338 [extracellular] + pmet_HMR_4549 [cytosol] => 6-hydroxymelatonin [cytosol] + sulfite [cytosol] | several | - | SULT1C2 | -
(No25) | 0.0022401 prot_P0DMM9 [extracellular] + pmet_HMR_4549 [cytosol] => 6-hydroxymelatonin [cytosol] + sulfite [cytosol] | several | - | SULT1A3 | -
(reversible) (No2) | 0.00053419 prot_Q9Y2C2 [extracellular] + pmet_HMR_4549_REV [cytosol] => 6-hydroxymelatonin-sulfate [cytosol] + 2 H+ [cytosol] | several | - | UST | -
(reversible) (No3) | 0.00053419 prot_O43529 [extracellular] + pmet_HMR_4549_REV [cytosol] => 6-hydroxymelatonin-sulfate [cytosol] + 2 H+ [cytosol] | several | - | CHST10 | -
(reversible) (No4) | 0.00053419 prot_Q9H2A9 [extracellular] + pmet_HMR_4549_REV [cytosol] => 6-hydroxymelatonin-sulfate [cytosol] + 2 H+ [cytosol] | several | - | CHST8 | -
(reversible) (No5) | 0.00053419 prot_Q9BR01 [extracellular] + pmet_HMR_4549_REV [cytosol] => 6-hydroxymelatonin-sulfate [cytosol] + 2 H+ [cytosol] | several | - | SULT4A1 | -
(reversible) (No6) | 0.00053419 prot_Q9GZS9 [extracellular] + pmet_HMR_4549_REV [cytosol] => 6-hydroxymelatonin-sulfate [cytosol] + 2 H+ [cytosol] | several | - | CHST5 | -
(reversible) (No7) | 0.00053419 prot_O60243 [extracellular] + pmet_HMR_4549_REV [cytosol] => 6-hydroxymelatonin-sulfate [cytosol] + 2 H+ [cytosol] | several | - | HS6ST1 | -
(reversible) (No8) | 8.8113e-05 prot_Q9H3R1 [extracellular] + pmet_HMR_4549_REV [cytosol] => 6-hydroxymelatonin-sulfate [cytosol] + 2 H+ [cytosol] | several | - | NDST4 | -
(reversible) (No9) | 0.00053419 prot_Q8NCG5 [extracellular] + pmet_HMR_4549_REV [cytosol] => 6-hydroxymelatonin-sulfate [cytosol] + 2 H+ [cytosol] | several | - | CHST4 | -
(reversible) (No10) | 1.0769 prot_Q9NS84 [extracellular] + pmet_HMR_4549_REV [cytosol] => 6-hydroxymelatonin-sulfate [cytosol] + 2 H+ [cytosol] | several | - | CHST7 | -
(reversible) (No11) | 0.00053419 prot_Q7LGA3 [extracellular] + pmet_HMR_4549_REV [cytosol] => 6-hydroxymelatonin-sulfate [cytosol] + 2 H+ [cytosol] | several | - | HS2ST1 | -
(reversible) (No12) | 0.00053419 prot_Q7L1S5 [extracellular] + pmet_HMR_4549_REV [cytosol] => 6-hydroxymelatonin-sulfate [cytosol] + 2 H+ [cytosol] | several | - | CHST9 | -
(reversible) (No13) | 0.00053419 prot_Q9H3Q3 [extracellular] + pmet_HMR_4549_REV [cytosol] => 6-hydroxymelatonin-sulfate [cytosol] + 2 H+ [cytosol] | several | - | GAL3ST2 | -
(reversible) (No14) | 8.8113e-05 prot_O95803 [extracellular] + pmet_HMR_4549_REV [cytosol] => 6-hydroxymelatonin-sulfate [cytosol] + 2 H+ [cytosol] | several | - | NDST3 | -
(reversible) (No15) | 8.8113e-05 prot_P52849 [extracellular] + pmet_HMR_4549_REV [cytosol] => 6-hydroxymelatonin-sulfate [cytosol] + 2 H+ [cytosol] | several | - | NDST2 | -
(reversible) (No16) | 0.00053419 prot_Q96MM7 [extracellular] + pmet_HMR_4549_REV [cytosol] => 6-hydroxymelatonin-sulfate [cytosol] + 2 H+ [cytosol] | several | - | HS6ST2 | -
(reversible) (No17) | 0.00053419 prot_O43704 [extracellular] + pmet_HMR_4549_REV [cytosol] => 6-hydroxymelatonin-sulfate [cytosol] + 2 H+ [cytosol] | several | - | SULT1B1 | -
(reversible) (No18) | 0.00053419 prot_Q9Y4C5 [extracellular] + pmet_HMR_4549_REV [cytosol] => 6-hydroxymelatonin-sulfate [cytosol] + 2 H+ [cytosol] | several | - | CHST2 | -
(reversible) (No19) | 0.00053419 prot_Q96A11 [extracellular] + pmet_HMR_4549_REV [cytosol] => 6-hydroxymelatonin-sulfate [cytosol] + 2 H+ [cytosol] | several | - | GAL3ST3 | -
(reversible) (No20) | 0.00053419 prot_Q9GZX3 [extracellular] + pmet_HMR_4549_REV [cytosol] => 6-hydroxymelatonin-sulfate [cytosol] + 2 H+ [cytosol] | several | - | CHST6 | -
(reversible) (No21) | 0.00053419 prot_Q8IZP7 [extracellular] + pmet_HMR_4549_REV [cytosol] => 6-hydroxymelatonin-sulfate [cytosol] + 2 H+ [cytosol] | several | - | HS6ST3 | -
(reversible) (No22) | 0.00053419 prot_Q96RP7 [extracellular] + pmet_HMR_4549_REV [cytosol] => 6-hydroxymelatonin-sulfate [cytosol] + 2 H+ [cytosol] | several | - | GAL3ST4 | -
(reversible) (No23) | 0.00053419 prot_O75897 [extracellular] + pmet_HMR_4549_REV [cytosol] => 6-hydroxymelatonin-sulfate [cytosol] + 2 H+ [cytosol] | several | - | SULT1C4 | -
(reversible) (No24) | 0.00053419 prot_O00338 [extracellular] + pmet_HMR_4549_REV [cytosol] => 6-hydroxymelatonin-sulfate [cytosol] + 2 H+ [cytosol] | several | - | SULT1C2 | -
(reversible) (No25) | 0.0022401 prot_P0DMM9 [extracellular] + pmet_HMR_4549_REV [cytosol] => 6-hydroxymelatonin-sulfate [cytosol] + 2 H+ [cytosol] | several | - | SULT1A3 | -
(reversible) (No2) | 2.2694e-06 prot_P04798 [extracellular] + pmet_HMR_4548_REV [cytosol] => 6-hydroxymelatonin [cytosol] + H+ [cytosol] | several | - | CYP1A1 | -
(reversible) (No3) | 2.2694e-06 prot_P05177 [extracellular] + pmet_HMR_4548_REV [cytosol] => 6-hydroxymelatonin [cytosol] + H+ [cytosol] | several | - | CYP1A2 | -
(No1) | SAM [cytosol] + serotonin [cytosol] + 7.5689e-05 prot_O95050 [extracellular] => H+ [cytosol] + N-methylserotonin [cytosol] + SAH [cytosol] | several | - | INMT | -
(No1) | N-methylserotonin [cytosol] + SAM [cytosol] + 7.5689e-05 prot_O95050 [extracellular] => bufotenine [cytosol] + 2 H+ [cytosol] + SAH [cytosol] | several | - | INMT | -
(reversible) (No1) | bufotenine [cytosol] + 2 H+ [cytosol] + SAH [cytosol] + 7.5689e-05 prot_O95050 [extracellular] => N-methylserotonin [cytosol] + SAM [cytosol] | several | - | INMT | -
(arm) | O2 + serotonin => pmet_HMR_4557 | cytosol | - | IDO1 or IDO2 | -
(No1) | 9.5785e-05 prot_P14902 [extracellular] + pmet_HMR_4557 [cytosol] => formyl-5-hydroxykynurenamine [cytosol] | several | - | IDO1 | -
(No2) | 2.1204e-05 prot_Q6ZQW0 [extracellular] + pmet_HMR_4557 [cytosol] => formyl-5-hydroxykynurenamine [cytosol] | several | - | IDO2 | -
(arm) | H2O + O2 + serotonin => pmet_HMR_4558 | cytosol | - | MAOB or MAOA | -
(No1) | 1.4934e-05 prot_P27338 [extracellular] + pmet_HMR_4558 [cytosol] => 5-hydroxyindoleacetaldehyde [cytosol] + H+ [cytosol] + H2O2 [cytosol] + NH3 [cytosol] | several | - | MAOB | -
(arm) | 5-hydroxyindoleacetaldehyde + H2O + NAD+ => pmet_HMR_4559 | cytosol | - | ALDH3A2 or ALDH2 or ALDH1B1 or ALDH9A1 or ALDH7A1 | -
(No1) | 7.9365e-05 prot_P51648 [extracellular] + pmet_HMR_4559 [cytosol] => 5-hydroxyindoleacetate [cytosol] + 2 H+ [cytosol] + NADH [cytosol] | several | - | ALDH3A2 | -
(No1) | 5-hydroxyindoleacetate [cytosol] + SAM [cytosol] + 3.1566e-06 prot_P46597 [extracellular] => 5-methoxyindoleacetate [cytosol] + H+ [cytosol] + SAH [cytosol] | several | - | ENSG00000196433 | -
(No2) | 7.9365e-05 prot_P05091 [extracellular] + pmet_HMR_4559 [cytosol] => 5-hydroxyindoleacetate [cytosol] + 2 H+ [cytosol] + NADH [cytosol] | several | - | ALDH2 | -
(No3) | 7.9365e-05 prot_P30837 [extracellular] + pmet_HMR_4559 [cytosol] => 5-hydroxyindoleacetate [cytosol] + 2 H+ [cytosol] + NADH [cytosol] | several | - | ALDH1B1 | -
(No4) | 7.9365e-05 prot_P49189 [extracellular] + pmet_HMR_4559 [cytosol] => 5-hydroxyindoleacetate [cytosol] + 2 H+ [cytosol] + NADH [cytosol] | several | - | ALDH9A1 | -
(No5) | 7.9365e-05 prot_P49419 [extracellular] + pmet_HMR_4559 [cytosol] => 5-hydroxyindoleacetate [cytosol] + 2 H+ [cytosol] + NADH [cytosol] | several | - | ALDH7A1 | -
(No1) | 5-hydroxyindoleacetaldehyde [cytosol] + H2O [cytosol] + O2 [cytosol] + 9.2593e-06 prot_Q06278 [extracellular] => 5-hydroxyindoleacetate [cytosol] + H+ [cytosol] + H2O2 [cytosol] | several | - | AOX1 | -
(arm) | 5-hydroxyindoleacetaldehyde + H+ + NADPH => pmet_HMR_4561 | cytosol | - | ADHFE1 or ADH6 or ADH1A or ADH7 or ADH1B or ADH5 or ADH4 or ADH1C | -
(No1) | 0.0064977 prot_Q8IWW8 [extracellular] + pmet_HMR_4561 [cytosol] => 5-hydroxytryptophol [cytosol] + NADP+ [cytosol] | several | - | ADHFE1 | -
(arm) | 5-hydroxytryptophol + SAM => pmet_HMR_4563 | cytosol | - | COMT or LRRC51 or TOMT | -
(No1) | 0.00028058 prot_P21964 [extracellular] + pmet_HMR_4563 [cytosol] => 5-methoxytryptophol [cytosol] + H+ [cytosol] + SAH [cytosol] | several | - | COMT | -
(No2) | 0.00028058 prot_Q8WZ04 [extracellular] + pmet_HMR_4563 [cytosol] => 5-methoxytryptophol [cytosol] + H+ [cytosol] + SAH [cytosol] | several | - | LRRC51 | -
(reversible) (arm) | 5-hydroxytryptophol + NADP+ => pmet_HMR_4561_REV | cytosol | - | ADHFE1 or ADH6 or ADH1A or ADH7 or ADH1B or ADH5 or ADH4 or ADH1C | -
(reversible) (No1) | 0.0064977 prot_Q8IWW8 [extracellular] + pmet_HMR_4561_REV [cytosol] => 5-hydroxyindoleacetaldehyde [cytosol] + H+ [cytosol] + NADPH [cytosol] | several | - | ADHFE1 | -
(reversible) (No2) | 9.812e-07 prot_P28332 [extracellular] + pmet_HMR_4561_REV [cytosol] => 5-hydroxyindoleacetaldehyde [cytosol] + H+ [cytosol] + NADPH [cytosol] | several | - | ADH6 | -
(reversible) (No3) | 9.812e-07 prot_P07327 [extracellular] + pmet_HMR_4561_REV [cytosol] => 5-hydroxyindoleacetaldehyde [cytosol] + H+ [cytosol] + NADPH [cytosol] | several | - | ADH1A | -
(reversible) (No4) | 9.812e-07 prot_P40394 [extracellular] + pmet_HMR_4561_REV [cytosol] => 5-hydroxyindoleacetaldehyde [cytosol] + H+ [cytosol] + NADPH [cytosol] | several | - | ADH7 | -
(reversible) (No5) | 9.812e-07 prot_P00325 [extracellular] + pmet_HMR_4561_REV [cytosol] => 5-hydroxyindoleacetaldehyde [cytosol] + H+ [cytosol] + NADPH [cytosol] | several | - | ADH1B | -
(reversible) (No6) | 9.812e-07 prot_P11766 [extracellular] + pmet_HMR_4561_REV [cytosol] => 5-hydroxyindoleacetaldehyde [cytosol] + H+ [cytosol] + NADPH [cytosol] | several | - | ADH5 | -
(reversible) (No7) | 9.812e-07 prot_P08319 [extracellular] + pmet_HMR_4561_REV [cytosol] => 5-hydroxyindoleacetaldehyde [cytosol] + H+ [cytosol] + NADPH [cytosol] | several | - | ADH4 | -
(reversible) (No8) | 9.812e-07 prot_P00326 [extracellular] + pmet_HMR_4561_REV [cytosol] => 5-hydroxyindoleacetaldehyde [cytosol] + H+ [cytosol] + NADPH [cytosol] | several | - | ADH1C | -
(No2) | 5.7774e-08 prot_P28332 [extracellular] + pmet_HMR_4561 [cytosol] => 5-hydroxytryptophol [cytosol] + NADP+ [cytosol] | several | - | ADH6 | -
(No3) | 5.7774e-08 prot_P07327 [extracellular] + pmet_HMR_4561 [cytosol] => 5-hydroxytryptophol [cytosol] + NADP+ [cytosol] | several | - | ADH1A | -
(No4) | 5.7774e-08 prot_P40394 [extracellular] + pmet_HMR_4561 [cytosol] => 5-hydroxytryptophol [cytosol] + NADP+ [cytosol] | several | - | ADH7 | -
(No5) | 5.7774e-08 prot_P00325 [extracellular] + pmet_HMR_4561 [cytosol] => 5-hydroxytryptophol [cytosol] + NADP+ [cytosol] | several | - | ADH1B | -
(No6) | 5.7774e-08 prot_P11766 [extracellular] + pmet_HMR_4561 [cytosol] => 5-hydroxytryptophol [cytosol] + NADP+ [cytosol] | several | - | ADH5 | -
(No7) | 5.7774e-08 prot_P08319 [extracellular] + pmet_HMR_4561 [cytosol] => 5-hydroxytryptophol [cytosol] + NADP+ [cytosol] | several | - | ADH4 | -
(No8) | 5.7774e-08 prot_P00326 [extracellular] + pmet_HMR_4561 [cytosol] => 5-hydroxytryptophol [cytosol] + NADP+ [cytosol] | several | - | ADH1C | -
(No2) | 1.4934e-05 prot_P21397 [extracellular] + pmet_HMR_4558 [cytosol] => 5-hydroxyindoleacetaldehyde [cytosol] + H+ [cytosol] + H2O2 [cytosol] + NH3 [cytosol] | several | - | MAOA | -
(No2) | pmet_HMR_4537 [cytosol] + 4.1275e-05 prot_Q8IWU9 [extracellular] => 4alpha-hydroxytetrahydrobiopterin [cytosol] + 5-hydroxy-L-tryptophan [cytosol] | several | - | TPH2 | -

Subsystem: Serotonin and melatonin biosynthesis